One subsystem of complete metabolite info (LewisLabUCSD/celegans_reconciliation), a genome-scale metabolic model of an organism or community that the file does not name: 9 reactions and 10 genes.

reaction | equation | compartment | EC | gene rule | PMID
Superoxide dismutase | 2 superoxide [cytosol] + 2 H+ [mitochondrion] <-> hydrogen peroxide [nucleus] + oxygen [extracellular space] | several | 1.15.1.1 | (sod-5) or (sod-4) or (sod-3) or (sod-1) | -
Superoxide dismutase | 2 superoxide [nucleus] + 2 H+ [cytosol] <-> hydrogen peroxide [mitochondrion] + oxygen [extracellular space] | several | 1.15.1.1 | sod-5 | -
Superoxide dismutase | 2 superoxide [extracellular space] + 2 H+ [cytosol] <-> hydrogen peroxide [extracellular space] + oxygen [cytosol] | several | 1.15.1.1 | (sod-5) or (sod-3) or (sod-1) or (sod-2) | -
Catalase | 2 hydrogen peroxide [extracellular space] -> 2 H2O [extracellular space] + oxygen [cytosol] | several | 1.11.1.6 | (ctl-3) or (ctl-2) or (ctl-1) | -
Catalase | 2 hydrogen peroxide [nucleus] -> 2 H2O [cytosol] + oxygen [extracellular space] | several | 1.11.1.6 | (ctl-3) or (ctl-2) or (ctl-1) | -
RXN_969_n | glycolate [mitochondrion] + oxygen [extracellular space] -> hydrogen peroxide [mitochondrion] + glyoxylate [cytosol] | several | 1.1.3.15 | F41E6.5 | -
RXN_969_c | glycolate [cytosol] + oxygen [extracellular space] -> hydrogen peroxide [nucleus] + glyoxylate [mitochondrion] | several | 1.1.3.15 | F41E6.5 | -
glyoxylate oxidase | H2O [cytosol] + oxygen [extracellular space] + glyoxylate [mitochondrion] -> hydrogen peroxide [nucleus] + oxalate [mitochondrion] + H+ [mitochondrion] | several | 1.2.3.5 | F32D8.12 | -
glyoxylate oxidase | H2O [extracellular space] + oxygen [cytosol] + glyoxylate [nucleus] -> hydrogen peroxide [extracellular space] + oxalate [nucleus] + H+ [cytosol] | several | 1.2.3.5 | F32D8.12 | -

Genes: sod-5, sod-4, sod-3, sod-1, sod-2, ctl-3, ctl-2, ctl-1, F41E6.5, F32D8.12

Subsystem: removal of superoxide radicals